Flavonoid, isoflavonoid, and polyphenol metabolism in Helicobacter pylori GAM231Ai
Subsystem of AGORA2 Helicobacter pylori GAM231Ai, a genome-scale metabolic model of Helicobacter pylori GAM231Ai, version 2.01. It holds 12 reactions and 7 genes.
Reactions are grouped by the subsystem they have in other AGORA2 strains.

1. hydroxycinnamoyl-CoA:anthocyanidin 3,5-diglucoside 5-O-glucoside-6-O-hydroxycinnamoyltransferase
   Caffeoyl-CoA + Pelargonidin 3,5-di-beta-D-glucoside ⇌ CoA + H+ + Pelargonidin 3-glucoside 5-caffeoylglucoside  (cytoplasm)
   Genes: HMPREF1405_RS09940

2. hydroxycinnamoyl-CoA:anthocyanidin 3,5-diglucoside 5-O-glucoside-6-O-hydroxycinnamoyltransferase
   Caffeoyl-CoA + Delphinidin 3,5-diglucoside ⇌ CoA + Delphinidin 3-glucoside 5-caffoyl-glucoside + H+  (cytoplasm)
   Genes: HMPREF1405_RS09940

3. hydroxycinnamoyl-CoA:anthocyanidin 3,5-diglucoside 5-O-glucoside-6-O-hydroxycinnamoyltransferase
   4-coumaroyl-CoA(4-) + Pelargonidin 3,5-di-beta-D-glucoside ⇌ Pelargonidin 3-O-beta-D-glucoside 5-O-(6-coumaroyl-beta-D-glucoside) + CoA  (cytoplasm)
   Genes: HMPREF1405_RS09940

4. hydroxycinnamoyl-CoA:anthocyanidin 3,5-diglucoside 5-O-glucoside-6-O-hydroxycinnamoyltransferase
   4-coumaroyl-CoA(4-) + Delphinidin 3,5-diglucoside ⇌ Delphinidin 3-O-beta-D-glucoside 5-O-(6-coumaroyl-beta-D-glucoside) + CoA  (cytoplasm)
   Genes: HMPREF1405_RS09940

5. hydroxycinnamoyl-CoA:anthocyanidin 3,5-diglucoside 5-O-glucoside-6-O-hydroxycinnamoyltransferase
   Caffeoyl-CoA + Cyanin ⇌ Cyanidin 3-glucoside 5-caffeoylglucoside + CoA + H+  (cytoplasm)
   Genes: HMPREF1405_RS09940

6. hydroxycinnamoyl-CoA:anthocyanidin 3,5-diglucoside 5-O-glucoside-6-O-hydroxycinnamoyltransferase
   4-coumaroyl-CoA(4-) + Cyanin ⇌ Cyanidin 3-O-beta-D-glucoside 5-O-(6-coumaroyl-beta-D-glucoside) + CoA  (cytoplasm)
   Genes: HMPREF1405_RS09940

7. Malonyl-CoA:anthranilate N-malonyltransferase
   anthranilate + Malonyl-CoA ⇌ CoA + N-Malonylanthranilate  (cytoplasm)
   Genes: HMPREF1405_RS07465

8. S-adenosyl-L-methionine:16-methoxy-2,3-dihydro-3-hydroxytabersonine N-methyltransferase
   16-Methoxy-2,3-dihydro-3-hydroxytabersonine + S-Adenosyl-L-methionine ⇌ S-Adenosyl-L-homocysteine + Deacetoxyvindoline + H+  (cytoplasm)
   Genes: WP_001941962.1 or HMPREF1405_RS06305

9. S-Adenosyl-L-methionine:5,7,4-trihydroxyflavone 4-O-methyltransferase
   S-Adenosyl-L-methionine + Apigenin ⇌ Acacetin + S-Adenosyl-L-homocysteine + H+  (cytoplasm)
   Genes: HMPREF1405_RS09330

10. (R)-mandelate:NAD+ 2-oxidoreductase
   NAD+ + (R)-Mandelate ⇌ Benzoylformate + H+ + NADH  (cytoplasm)
   Genes: HMPREF1405_RS09395 or WP_001942473.1

11. (R)-(+)-Citronellal:NAD+ Oxidoreductase
   H2O + NAD+ + (R)-(+)-Citronellal ⇌ Citronellate + 2 H+ + NADH  (cytoplasm)
   Genes: HMPREF1405_RS09395 or WP_001942473.1

12. (S)-(-)-Citronellal:NAD+ Oxidoreductase
   H2O + NAD+ + (S)-3,7-Dimethyloct-6-enal ⇌ Citronellate + 2 H+ + NADH  (cytoplasm)
   Genes: WP_001942473.1 or HMPREF1405_RS09395

Genes: HMPREF1405_RS09940, HMPREF1405_RS07465, WP_001941962.1, HMPREF1405_RS06305, HMPREF1405_RS09395, WP_001942473.1, HMPREF1405_RS09330